One subsystem of The Consensus Genome-Scale Metabolic Model of Yeast (hongzhonglu/digital_cell_course), a genome-scale metabolic model of Saccharomyces cerevisiae S288C: 211 reactions and 92 genes (part 2 of 2).

- H+ [extracellular] + cytidine 2'-phosphate [extracellular] <-> H+ [cytoplasm] + cytidine 2'-phosphate [cytoplasm]. Cytidine- 2'- Monophosphate transport in via proton symport, no gene assigned. added after the Biolog update (PR #149); seed:rxn05724;cytidine 2'-phosphate_P Source
- H+ [extracellular] + 2',3'-cyclic UMP [extracellular] <-> H+ [cytoplasm] + 2',3'-cyclic UMP [cytoplasm]. 2',3'-Cyclic UMP transport in via proton symport, no gene assigned. added after the Biolog update (PR #149); seed:rxn11402;2',3'-cyclic UMP_P Source
- H+ [extracellular] + 3-sulfino-L-alanine [extracellular] <-> H+ [cytoplasm] + 3-sulfino-L-alanine [cytoplasm]. 3-Sulfino-L-alanine transport via proton antiport, no gene assigned. added after the Biolog update (PR #149); seed:rxn12567;3-sulfino-L-alanine_S Source
- 3'-AMP [extracellular] <-> 3'-AMP [cytoplasm]. 3AMP transport via diffusion (extracellular to periplasm), no gene assigned. added after the Biolog update (PR #149); seed:rxn07973;3'-AMP_P Source
- H+ [extracellular] + 6-O-alpha-D-glucopyranosyl-D-fructofuranose [extracellular] <-> H+ [cytoplasm] + 6-O-alpha-D-glucopyranosyl-D-fructofuranose [cytoplasm]. Palatinose transport in via proton symport, no gene assigned. added after the Biolog update (PR #149); seed:rxn05629;6-O-alpha-D-glucopyranosyl-D-fructofuranose_C Source
- H+ [extracellular] + N-acetyl-L-cysteine [extracellular] <-> H+ [cytoplasm] + N-acetyl-L-cysteine [cytoplasm]. Acetylcysteine transport via proton symport, no gene assigned. added after the Biolog update (PR #149); seed:rxn12528;N-acetyl-L-cysteine_S Source
- tetrathionate [extracellular] <-> tetrathionate [cytoplasm]. etrathionate transport via diffusion, no gene assigned. added after the Biolog update (PR #149); bigg:TETtex;tetrathionate_S Source
- H+ [extracellular] + 5-dehydro-D-gluconate [extracellular] <-> H+ [cytoplasm] + 5-dehydro-D-gluconate [cytoplasm]. 5-Dehydro-D-gluconate transport via proton symport, no gene assigned. added after the Biolog update (PR #149); rhea:28819;5-dehydro-D-gluconate_C Source
- H+ [extracellular] + Ala-Asp [extracellular] <-> H+ [cytoplasm] + Ala-Asp [cytoplasm]. ala-L-asp-L transport via proton symport, encoded by DAL5 [YJR152W] or PTR2 [YKR093W]. added after the Biolog update (PR #149); seed:rxn12628;Ala-Asp_N Source
- H+ [extracellular] + 2',3'-cyclic CMP [extracellular] <-> H+ [cytoplasm] + 2',3'-cyclic CMP [cytoplasm]. 2',3'-Cyclic CMP transport in via proton symport, no gene assigned. added after the Biolog update (PR #149); seed:rxn11401;2',3'-cyclic CMP_P Source
- methanol [cytoplasm] -> methanol [extracellular]. Methanol diffusion, no gene assigned. added after the Biolog update (PR #149); rhea:34871;methyl alpha-D-glucopyranoside_C Source
- H+ [extracellular] + methyl alpha-D-glucopyranoside [extracellular] <-> H+ [cytoplasm] + methyl alpha-D-glucopyranoside [cytoplasm]. alpha-Methyl-D-glucoside transport via proton symport, no gene assigned. added after the Biolog update (PR #149); seed:rxn12524;methyl alpha-D-glucopyranoside_C Source | MetaNetX ID curated (PR #220)
- D-tagatose [extracellular] <-> D-tagatose [cytoplasm]. D-tagatose uptake via diffusion, encoded by HXT15 [YDL245C] or HXT7 [YDR342C] or HXT6 [YDR343C] or HXT3 [YDR345C] or HXT13 [YEL069C] or HXT10 [YFL011W] or HXT4 [YHR092C] or HXT1 [YHR094C] or HXT5 [YHR096C] or HXT8 [YJL214W] or HXT9 [YJL219W] or HXT16 [YJR158W] or HXT2 [YMR011W] or HXT17 [YNR072W] or HXT11 [YOL156W]. added after the Biolog update (PR #149); D-tagatose_C Source
- H+ [extracellular] + Ala-Gln [extracellular] <-> H+ [cytoplasm] + Ala-Gln [cytoplasm]. Ala-Gln transport via proton symport, encoded by DAL5 [YJR152W] or PTR2 [YKR093W]. added after the Biolog update (PR #149); seed:rxn12568;Ala-Gln_N Source
- H+ [extracellular] + Ala-Thr [extracellular] <-> H+ [cytoplasm] + Ala-Thr [cytoplasm]. Ala-Thr transport via proton symport (extracellular to cytosol), encoded by DAL5 [YJR152W] or PTR2 [YKR093W]. added after the Biolog update (PR #149); Ala-Thr_N Source
- H+ [extracellular] + Gly-Asn [extracellular] <-> H+ [cytoplasm] + Gly-Asn [cytoplasm]. Gly-Asn transport via proton symport (extracellular to cytosol), encoded by DAL5 [YJR152W] or PTR2 [YKR093W]. added after the Biolog update (PR #149); Gly-Asn_N Source
- glycerol 1-phosphate [extracellular] <-> glycerol 1-phosphate [cytoplasm]. glycerol 1-phosphate transport, no gene assigned. added after the Biolog update (PR #149); glycerol 1-phosphate_P Source
- H+ [extracellular] + O-phosphonatooxy-D-serine(2-) [extracellular] <-> H+ [cytoplasm] + O-phosphonatooxy-D-serine(2-) [cytoplasm]. D-O-Phosphoserine transport in/out via proton symport, no gene assigned. added after the Biolog update (PR #149); seed:rxn05639;O-phosphonatooxy-D-serine(2-)_P Source
- H+ [extracellular] + Ala-Glu [extracellular] <-> H+ [cytoplasm] + Ala-Glu [cytoplasm]. L-alanyl-L-glutamate transport in via proton symport, encoded by DAL5 [YJR152W] or PTR2 [YKR093W]. added after the Biolog update (PR #149); rhea:35131;Ala-Glu_N Source
- H+ [extracellular] + L-cysteate [extracellular] <-> H+ [cytoplasm] + L-cysteate [cytoplasm]. L-Cysteate transport via proton symport, no gene assigned. added after the Biolog update (PR #149); seed:rxn12602;L-cysteate_S Source
- H+ [extracellular] + 2-hydroxyethane-1-sulfonate [extracellular] <-> H+ [cytoplasm] + 2-hydroxyethane-1-sulfonate [cytoplasm]. 2-Hydroxyethanesulfonate transport via proton symport, no gene assigned. added after the Biolog update (PR #149); seed:rxn12535;2-hydroxyethane-1-sulfonate_S Source
- H+ [extracellular] + 3-oxalomalate(3-) [extracellular] <-> H+ [cytoplasm] + 3-oxalomalate(3-) [cytoplasm]. 3-Oxalomalate transport via proton symport, no gene assigned. added after the Biolog update (PR #149); seed:rxn12545;3-oxalomalate(3-)_C Source
- H+ [extracellular] + Gly-Gln [extracellular] <-> H+ [cytoplasm] + Gly-Gln [cytoplasm]. Gly-Gln transport via proton symport, encoded by DAL5 [YJR152W] or PTR2 [YKR093W]. added after the Biolog update (PR #149); seed:rxn12555;Gly-Gln_N Source
- H+ [extracellular] + N(alpha)-acetyl-L-methionine [extracellular] <-> H+ [cytoplasm] + N(alpha)-acetyl-L-methionine [cytoplasm]. N-Acetylmethionine transport via proton symport, no gene assigned. added after the Biolog update (PR #149); seed:rxn12570;N(alpha)-acetyl-L-methionine_S Source
- H+ [extracellular] + O(4)-phospho-L-tyrosine [extracellular] <-> H+ [cytoplasm] + O(4)-phospho-L-tyrosine [cytoplasm]. Phosphotyrosine transport via proton symport, no gene assigned. added after the Biolog update (PR #149); seed:rxn12580;O(4)-phospho-L-tyrosine_P Source
- H+ [extracellular] + Ala-His [extracellular] <-> H+ [cytoplasm] + Ala-His [cytoplasm]. Ala-His transport via proton symport, encoded by DAL5 [YJR152W] or PTR2 [YKR093W]. added after the Biolog update (PR #149); seed:rxn12594;Ala-His_N Source
- thymidine 3'-monophosphate [extracellular] <-> thymidine 3'-monophosphate [cytoplasm]. thymidine 3-monophosphate transport, no gene assigned. added after the Biolog update (PR #149); thymidine 3'-monophosphate_P Source
- thymidine 5'-monophosphate [extracellular] <-> thymidine 5'-monophosphate [cytoplasm]. thymidine 5-monophosphate transport, no gene assigned. added after the Biolog update (PR #149); thymidine 5'-monophosphate_P Source
- H+ [extracellular] + Gly-Glu [extracellular] <-> H+ [cytoplasm] + Gly-Glu [cytoplasm]. Gly-Glu transport via proton symport (extracellular to cytosol), encoded by DAL5 [YJR152W] or PTR2 [YKR093W]. added after the Biolog update (PR #149); Gly-Glu_N Source
- 2',3'-cyclic GMP [extracellular] <-> 2',3'-cyclic GMP [cytoplasm]. 23cGMP transport via diffusion (extracellular to periplasm), no gene assigned. added after the Biolog update (PR #149); seed:rxn07927;2',3'-cyclic GMP_P Source
- H+ [extracellular] + 2-phospho-D-glyceric acid [extracellular] <-> 2-phospho-D-glyceric acid [cytoplasm] + H+ [cytoplasm]. D-Glycerate 2-phosphate transport in/out via proton symport, no gene assigned. added after the Biolog update (PR #149); seed:rxn05474;2-phospho-D-glyceric acid_P Source
- H+ [extracellular] + 3-phosphonato-D-glycerate(3-) [extracellular] <-> 3-phosphonato-D-glycerate(3-) [cytoplasm] + H+ [cytoplasm]. 3-Phospho-D-glycerate transport in/out via proton symport, no gene assigned. added after the Biolog update (PR #149); seed:rxn05479;3-phosphonato-D-glycerate(3-)_P Source
- D-glucose 1-phosphate [extracellular] <-> D-glucose 1-phosphate [cytoplasm]. D-glucose 1-phosphate transport via diffusion, no gene assigned. added after the Biolog update (PR #149); seed:rxn08545;D-glucose 1-phosphate_P Source
- carbamoyl phosphate [extracellular] <-> carbamoyl phosphate [cytoplasm]. carbamoyl phosphate nuclear transport via diffusion, no gene assigned. added after the Biolog update (PR #149); seed:rxn09823;carbamoyl phosphate_P Source
- H+ [extracellular] + Met-Ala [extracellular] <-> H+ [cytoplasm] + Met-Ala [cytoplasm]. Met-Ala transport via proton symport (extracellular to cytosol), encoded by DAL5 [YJR152W] or PTR2 [YKR093W]. added after the Biolog update (PR #149); Met-Ala_N Source
- H+ [extracellular] + 3-phospho-serine [extracellular] <-> 3-phospho-serine [cytoplasm] + H+ [cytoplasm]. O-Phospho-L-serine transport in via proton symport, no gene assigned. added after the Biolog update (PR #149); seed:rxn05640;3-phospho-serine_P Source
- H+ [extracellular] + GMP [extracellular] <-> GMP [cytoplasm] + H+ [cytoplasm]. GMP transport via proton symport, no gene assigned. added after the Biolog update (PR #149); seed:rxn05471;GMP_P Source
- myo-inositol hexakisphosphate [extracellular] <-> myo-inositol hexakisphosphate [cytoplasm]. myo-inositol phosphate transport via diffusion (extracellular to periplasm), no gene assigned. added after the Biolog update (PR #149); seed:rxn08925;myo-inositol hexakisphosphate_P Source
- D-glucose 6-phosphate [extracellular] <-> D-glucose 6-phosphate [cytoplasm]. D-glucose 6-phosphate transport, no gene assigned. added after the Biolog update (PR #149); bigg:G6Ptex;D-glucose 6-phosphate_P Source | MetaNetX ID curated (PR #220)
- UMP [extracellular] <-> UMP [cytoplasm]. UMP transport, no gene assigned. added after the Biolog update (PR #149); rhea:27926;UMP_P Source
- H+ [extracellular] + phosphoenolpyruvate [extracellular] <-> H+ [cytoplasm] + phosphoenolpyruvate [cytoplasm]. Phosphoenolpyruvate transport in via proton symport, no gene assigned. added after the Biolog update (PR #149); seed:rxn05630;phosphoenolpyruvate_P Source
- D-mannose 6-phosphate [extracellular] <-> D-mannose 6-phosphate [cytoplasm]. Mannose 6-phosphate transport via diffusion (extracellular to periplasm), no gene assigned. added after the Biolog update (PR #149); seed:rxn08880;D-mannose 6-phosphate_P Source
- H+ [extracellular] + 6-phospho-D-gluconate [extracellular] <-> 6-phospho-D-gluconate [cytoplasm] + H+ [cytoplasm]. 6-Phospho-D-gluconate transport in/out via proton symport, no gene assigned. added after the Biolog update (PR #149); seed:rxn05482;6-phospho-D-gluconate_P Source
- H+ [extracellular] + D-mannose 1-phosphate [extracellular] <-> D-mannose 1-phosphate [cytoplasm] + H+ [cytoplasm]. MAN1P transport in/out via proton symport, no gene assigned. added after the Biolog update (PR #149); seed:rxn05609;D-mannose 1-phosphate_P Source
- 2 H+ [extracellular] + diphosphate [extracellular] <-> diphosphate [cytoplasm] + 2 H+ [cytoplasm]. Pyrophosphate transport in via proton symport, no gene assigned. added after the Biolog update (PR #149); seed:rxn11395;diphosphate_P Source
- choline phosphate [extracellular] <-> choline phosphate [cytoplasm]. Choline phosphate intracellular transport, no gene assigned. added after the Biolog update (PR #149); choline phosphate_P Source
- thiosulfate [extracellular] <-> thiosulfate [cytoplasm]. thiosulfate transport, no gene assigned. added after the Biolog update (PR #149); rhea:32807;thiosulfate_S Source
- H+ [extracellular] + AMP [extracellular] <-> AMP [cytoplasm] + H+ [cytoplasm]. AMP transport in/out via proton symport, no gene assigned. added after the Biolog update (PR #149); seed:rxn05497;AMP_P Source
- 2',3'-cyclic AMP [extracellular] <-> 2',3'-cyclic AMP [cytoplasm]. 23cAMP transport via diffusion (extracellular to periplasm), no gene assigned. added after the Biolog update (PR #149); seed:rxn07925;2',3'-cyclic AMP_P Source
- H+ [extracellular] + adenosine 2'-phosphate [extracellular] <-> adenosine 2'-phosphate [cytoplasm] + H+ [cytoplasm]. Adenosine- 2'-Monophosphate transport in via proton symport, no gene assigned. added after the Biolog update (PR #149); seed:rxn05721;CMP_P Source
- H+ [extracellular] + CMP [extracellular] <-> CMP [cytoplasm] + H+ [cytoplasm]. CMP transport in/out via proton symport, no gene assigned. added after the Biolog update (PR #149); seed:rxn05525;CMP_P Source
- D-Glucosamine [extracellular] <-> D-Glucosamine [cytoplasm]. D-glucosamine transport via diffusion (extracellular to periplasm), no gene assigned. added after the Biolog update (PR #149); seed:rxn08593;D-Glucosamine_C Source
- glycerone [extracellular] <-> glycerone [cytoplasm]. Dihydroxyacetone transport via facilitated diffusion, no gene assigned. added after the Biolog update (PR #149); seed:rxn05532;glycerone_C Source
- H+ [extracellular] + Ala-Leu [extracellular] <-> H+ [cytoplasm] + Ala-Leu [cytoplasm]. Ala-Leu transport via proton symport (extracellular to cytosol), encoded by DAL5 [YJR152W] or PTR2 [YKR093W]. added after the Biolog update (PR #149); Ala-Leu_N Source
- H+ [extracellular] + Ala-Gly [extracellular] <-> H+ [cytoplasm] + Ala-Gly [cytoplasm]. L-alanylglycine transport via proton antiport, encoded by DAL5 [YJR152W] or PTR2 [YKR093W]. added after the Biolog update (PR #149); seed:rxn12625;Ala-Gly_N Source
- N-acetyl-L-glutamate [extracellular] <-> N-acetyl-L-glutamate [cytoplasm]. N-acetyl-L-glutamate transport, no gene assigned. added after the Biolog update (PR #149); N-acetyl-L-glutamate_N Source
- H+ [extracellular] + lipoamide [extracellular] <-> H+ [cytoplasm] + lipoamide [cytoplasm]. Lipoamide transport via proton symport, no gene assigned. added after the Biolog update (PR #149); seed:rxn12577;lipoamide_S Source
- L-Methionine S-oxide [extracellular] <-> L-Methionine S-oxide [cytoplasm]. L-methionine S-oxide transport via diffusion (extracellular), no gene assigned. added after the Biolog update (PR #149); seed:rxn08915;L-Methionine S-oxide_S Source
- H+ [extracellular] + cysteamine [extracellular] <-> H+ [cytoplasm] + cysteamine [cytoplasm]. Cysteamine transport via proton antiport, no gene assigned. added after the Biolog update (PR #149); seed:rxn12622;cysteamine S-phosphate_P Source
- H+ [extracellular] + Ca(2+) [extracellular] <-> H+ [cytoplasm] + Ca(2+) [cytoplasm]. Ca(2+) transport, encoded by SMF1 [YOL122C]. added for BiomassUpdate (PR #174)
- chloride [extracellular] <-> chloride [cytoplasm]. chloride transport, encoded by BOR1 [YNL275W]. added for BiomassUpdate (PR #174)
- H+ [extracellular] + Cu2(+) [extracellular] <-> H+ [cytoplasm] + Cu2(+) [cytoplasm]. Cu2(+) transport, encoded by SMF1 [YOL122C]. added for BiomassUpdate (PR #174)
- H+ [extracellular] + Mn(2+) [extracellular] <-> H+ [cytoplasm] + Mn(2+) [cytoplasm]. Mn(2+) transport, encoded by ALR1 [YOL130W]. added for BiomassUpdate (PR #174)
- H+ [extracellular] + Zn(2+) [extracellular] <-> H+ [cytoplasm] + Zn(2+) [cytoplasm]. Zn(2+) transport, encoded by ZRT1 [YGL255W] or ZRT2 [YLR130C]. added for BiomassUpdate (PR #174)
- H+ [extracellular] + Mg(2+) [extracellular] <-> H+ [cytoplasm] + Mg(2+) [cytoplasm]. Mg(2+) transport, encoded by HIP1 [YGR191W] or ALR1 [YOL130W]. added for BiomassUpdate (PR #174)
- ethyl hexanoate [cytoplasm] <-> ethyl hexanoate [extracellular]. ethyl hexanoate transport, no gene assigned. added for FA ester pathways (PR #190)
- ethyl octanoate [cytoplasm] <-> ethyl octanoate [extracellular]. ethyl octanoate transport, no gene assigned. added for FA ester pathways (PR #190)
- ethyl butanoate [cytoplasm] <-> ethyl butanoate [extracellular]. ethyl butanoate transport, no gene assigned. added for FA ester pathways (PR #190)
- hexyl acetate [cytoplasm] -> hexyl acetate [extracellular]. hexyl acetate transport, no gene assigned. added for FA ester pathways (PR #190)
- ethyl decanoate [cytoplasm] -> ethyl decanoate [extracellular]. ethyl decanoate transport, no gene assigned. added for FA ester pathways (PR #190)
- propanal [cytoplasm] <-> propanal [extracellular]. propanal transport, cytosol, no gene assigned. added for FA ester pathways (PR #190)
- propanol [cytoplasm] <-> propanol [extracellular]. 1-propyl alcohol transport, cytosol, no gene assigned. added for FA ester pathways (PR #190)
- methional [cytoplasm] <-> methional [extracellular]. methional transport, cytosol, no gene assigned. added for FA ester pathways (PR #190)
- methionol [cytoplasm] <-> methionol [extracellular]. methionol transport, cytosol, no gene assigned. added for FA ester pathways (PR #190)
- (4-hydroxyphenyl)acetaldehyde [cytoplasm] <-> (4-hydroxyphenyl)acetaldehyde [extracellular]. (4-hydroxyphenyl)acetaldehyde transport, cytosol, no gene assigned. added for FA ester pathways (PR #190)
- tyrosol [cytoplasm] <-> tyrosol [extracellular]. tyrosol transport, cytosol, no gene assigned. added for FA ester pathways (PR #190)
- tyrosyl acetate [cytoplasm] -> tyrosyl acetate [extracellular]. tyrosyl acetate transport, no gene assigned. added for FA ester pathways (PR #190)
- methionyl acetate [cytoplasm] -> methionyl acetate [extracellular]. methionyl acetate transport, no gene assigned. added for FA ester pathways (PR #190)
- propyl acetate [cytoplasm] -> propyl acetate [extracellular]. propyl acetate transport, no gene assigned. added for FA ester pathways (PR #190)
- ethyl propionate [cytoplasm] -> ethyl propionate [extracellular]. ethyl propionate transport, encoded by AQR1 [YNL065W] or JEN1 [YKL217W]. added for FA ester pathways (PR #190)
- ethyl (2S)-lactate [cytoplasm] <-> ethyl (2S)-lactate [extracellular]. ethyl-(2S)-lactate transport, no gene assigned. Volatile esters and polyphosphate curation (PR #337)
- ethyl (2R)-lactate [cytoplasm] <-> ethyl (2R)-lactate [extracellular]. ethyl-(2R)-lactate transport, no gene assigned. Volatile esters and polyphosphate curation (PR #337)
- diethyl succinate [cytoplasm] <-> diethyl succinate [extracellular]. diethyl-succinate transport, no gene assigned. Volatile esters and polyphosphate curation (PR #337)
- monoethyl succinate [cytoplasm] <-> monoethyl succinate [extracellular]. monoethyl-succinate transport, no gene assigned. Volatile esters and polyphosphate curation (PR #337)
- ethyl benzoate [cytoplasm] <-> ethyl benzoate [extracellular]. ethyl-benzoate transport, no gene assigned. Volatile esters and polyphosphate curation (PR #337)
- ethyl pyruvate [cytoplasm] <-> ethyl pyruvate [extracellular]. ethyl-pyruvate transport, no gene assigned. Volatile esters and polyphosphate curation (PR #337)
- benzyl acetate [cytoplasm] <-> benzyl acetate [extracellular]. benzyl-acetate transport, no gene assigned. Volatile esters and polyphosphate curation (PR #337)
- ethyl isobutyrate [cytoplasm] <-> ethyl isobutyrate [extracellular]. ethyl-isobutyrate transport, no gene assigned. Volatile esters and polyphosphate curation (PR #337)
- ethyl 2-methylbutyrate [cytoplasm] <-> ethyl 2-methylbutyrate [extracellular]. ethyl-2-methylbutyrate transport, no gene assigned. Volatile esters and polyphosphate curation (PR #337)
- glycerol [extracellular] + H+ [extracellular] -> glycerol [cytoplasm] + H+ [cytoplasm]. glycerol transport, encoded by STL1 [YDR536W] or GUP1 [YGL084C] or GUP2 [YPL189W]. PMID 15703210, 21623372.
- glycerol [cytoplasm] -> glycerol [extracellular]. glycerol transport via channel, encoded by AQY3 [YFL054C] or FPS1 [YLL043W].

Subsystem: Transport [c, e]